ModelinRefCondition_adn (SystemsBioinformatics/cbmpy): Alanine and Aspartate Metabolism
Organism: an organism or community that the file does not name
6 reactions.
The model file names no subsystems; reactions are grouped by the subsystem or pathway that their identifiers have in BiGG, VMH, KEGG or MetaCyc, so a group may be only a fragment of its pathway.

- L-Alanine <-> D-Alanine in the cytosol. alanine racemase (EC 5.1.1.1), no gene assigned.
- H+ + NADPH + 4-Phospho-L-aspartate -> NADP+ + Phosphate + L-Aspartate 4-semialdehyde in the cytosol. aspartate-semialdehyde dehydrogenase, irreversible, no gene assigned.
- H2O + L-Asparagine -> L-Aspartate + Ammonium in the cytosol. L-asparaginase (EC 3.5.1.1, 3.5.1.38, 3.5.5.4), no gene assigned.
- 2-Oxoglutarate + L-Aspartate <-> L-Glutamate + Oxaloacetate in the cytosol. aspartate transaminase (EC 2.6.1.1), no gene assigned.
- L-Aspartate + H2O + O2 -> Ammonium + Oxaloacetate + Hydrogen peroxide in the cytosol. L-aspartate oxidase (EC 1.4.3.16, 1.4.3.2), no gene assigned.
- ATP + H2O + L-Glutamine + L-Aspartate -> H+ + Diphosphate + L-Glutamate + AMP + L-Asparagine in the cytosol. asparagine synthase (glutamine-hydrolysing) (EC 6.3.5.4), no gene assigned.